Cardiolipin Biosynthesis CL(18:1(9Z)/18:1(9Z)/20:3(11Z,14Z,17Z)/16:1(9Z)) (SMP0652841)

Organism: Rattus norvegicus
Category: Metabolite Pathway / Metabolic
Propagated by homology from SMP0214682

Summary
Cardiolipin (CL) is an important component of the inner mitochondrial membrane where it constitutes about 20% of the total lipid composition. It is essential for the optimal function of numerous enzymes that are involved in mitochondrial energy metabolism (Wikipedia). Cardiolipin biosynthesis occurs mainly in the mitochondria, but there also exists an alternative synthesis route for CDP-diacylglycerol that takes place in the endoplasmic reticulum. This second route may supplement this pathway. All membrane-localized enzymes are coloured dark green in the image. First, dihydroxyacetone phosphate (or glycerone phosphate) from glycolysis is used by the cytosolic enzyme glycerol-3-phosphate dehydrogenase [NAD(+)] to synthesize sn-glycerol 3-phosphate. Second, the mitochondrial outer membrane enzyme glycerol-3-phosphate acyltransferase esterifies an acyl-group to the sn-1 position of sn-glycerol 3-phosphate to form 1-acyl-sn-glycerol 3-phosphate (lysophosphatidic acid or LPA). Third, the enzyme 1-acyl-sn-glycerol-3-phosphate acyltransferase converts LPA into phosphatidic acid (PA or 1,2-diacyl-sn-glycerol 3-phosphate) by esterifying an acyl-group to the sn-2 position of the glycerol backbone. PA is then transferred to the inner mitochondrial membrane to continue cardiolipin synthesis. Fourth, magnesium-dependent phosphatidate cytidylyltransferase catalyzes the conversion of PA into CDP-diacylglycerol. Fifth, CDP-diacylglycerol--glycerol-3-phosphate 3-phosphatidyltransferase synthesizes phosphatidylglycerophosphate (PGP). Sixth, phosphatidylglycerophosphatase and protein-tyrosine phosphatase dephosphorylates PGP to form phosphatidylglycerol (PG). Last, cardiolipin synthase catalyzes the synthesis of cardiolipin by transferring a phosphatidyl group from a second CDP-diacylglycerol to PG. It requires a divalent metal cation cofactor.

References
PMID 15057822, PMID 22673903, PMID 15489334, PMID 15632090